Lactobacillus crispatus strain UMNLC9 (Tjmoutinho/Lactobacillus): genome-scale metabolic model of Lactobacillus crispatus
File 47770.72.xml in the GitHub repository Tjmoutinho/Lactobacillus.

The model has 898 reactions, 968 metabolites and 407 genes. Metabolites by compartment: cytosol 877, extracellular 91.
The model file names no subsystems; reactions are grouped by the subsystem or pathway that their identifiers have in BiGG, VMH, KEGG or MetaCyc, so a group may be only a fragment of its pathway.

Subsystems (reactions, genes):
- Reactions with no subsystem: 249, 175
- Transport: 96, 62
- Exchange and demand reactions: 92, 0
- Purine metabolism: 37, 27
- Pyrimidine metabolism: 36, 32
- Porphyrin and chlorophyll metabolism: 24, 1
- Glycolysis / Gluconeogenesis: 17, 20
- Glycine, serine and threonine metabolism: 15, 13
- Pentose phosphate pathway: 15, 13
- Galactose metabolism: 12, 10
- Amino sugar and nucleotide sugar metabolism: 12, 9
- Starch and sucrose metabolism: 11, 9
- Arginine and proline metabolism: 11, 10
- Pantothenate and CoA biosynthesis: 9, 4
- Alanine, aspartate and glutamate metabolism: 9, 8
- Terpenoid backbone biosynthesis: 9, 8
- Riboflavin metabolism: 8, 8
- Glycerophospholipid metabolism: 8, 8
- Pyruvate metabolism: 8, 8
- One carbon pool by folate: 8, 5
- Nicotinate and nicotinamide metabolism: 8, 7
- Peptidoglycan biosynthesis: 7, 4
- Lysine biosynthesis: 7, 4
- Pentose and glucuronate interconversions: 7, 8
- Naphthalene degradation: 7, 2
- Ubiquinone and other terpenoid-quinone biosynthesis: 7, 1
- Propanoate metabolism: 6, 11
- Primary bile acid biosynthesis: 6, 2
- Vitamin B6 metabolism: 6, 4
- Fatty acid elongation: 6, 1
- Fructose and mannose metabolism: 6, 6
- Anthocyanin biosynthesis: 6, 1
- Thiamine metabolism: 6, 6
- Tryptophan metabolism: 5, 2
- Cysteine and methionine metabolism: 5, 6
- Sphingolipid metabolism: 4, 3
- Atrazine degradation: 4, 3
- Retinol metabolism: 4, 2
- Histidine metabolism: 4, 4
- Tyrosine metabolism: 4, 3
- Valine, leucine and isoleucine degradation: 4, 1
- Geraniol degradation: 3, 1
- Glyoxylate and dicarboxylate metabolism: 3, 2
- Chloroalkane and chloroalkene degradation: 3, 2
- Drug metabolism - cytochrome P450: 3, 1
- Glutathione metabolism: 3, 3
- D-Glutamine and D-glutamate metabolism: 3, 3
- Limonene and pinene degradation: 2, 1
- Methane metabolism: 2, 4
- Taurine and hypotaurine metabolism: 2, 6
- Phenylalanine metabolism: 2, 2
- Fatty Acid Degradation: 2, 2
- Steroid biosynthesis: 2, 1
- Carbon fixation in photosynthetic organisms: 2, 2
- Ether lipid metabolism: 2, 1
- Polycyclic aromatic hydrocarbon degradation: 2, 1
- D-Alanine metabolism: 2, 2
- Carotenoid biosynthesis: 2, 2
- Glycerolipid metabolism: 2, 2
- Glycosphingolipid biosynthesis - ganglio series: 2, 2
- Folate biosynthesis: 2, 1
- superpathway of chorismate metabolism: 2, 0
- S-adenosyl-L-methionine cycle I: 1, 1
- (aminomethyl)phosphonate degradation: 1, 1
- beta-Alanine metabolism: 1, 1
- Phosphonate and phosphinate metabolism: 1, 1
- pyruvate fermentation to opines: 1, 1
- L-proline biosynthesis II (from arginine): 1, 1
- poly(ribitol phosphate) wall teichoic acid biosynthesis I (B. subtilis): 1, 1
- fructan biosynthesis: 1, 1
- glycerol degradation I: 1, 2
- citrate lyase activation: 1, 1
- Clavulanic acid biosynthesis: 1, 1
- Synthesis and degradation of ketone bodies: 1, 1
- Lysine degradation: 1, 0
- Flavone and flavonol biosynthesis: 1, 1
- Butanoate metabolism: 1, 1
- Streptomycin biosynthesis: 1, 2
- rubber biosynthesis: 1, 1
- Nitrogen metabolism: 1, 1
- sophoraflavanone G biosynthesis: 1, 1
- glycerol degradation V: 1, 3
- heterolactic fermentation: 1, 1
- ATP biosynthesis: 1, 5
- Citrate cycle (TCA cycle): 1, 1
- Lipopolysaccharide biosynthesis: 1, 1
- superpathway of methylglyoxal degradation: 1, 1
- aerobic respiration I (cytochrome c): 1, 1
- dibenzothiophene desulfurization: 1, 1
- lactose degradation II: 1, 1
- Cyanoamino acid metabolism: 1, 1
- Metabolism of xenobiotics by cytochrome P450: 1, 1
- Ascorbate and aldarate metabolism: 1, 1
- L-methionine salvage from L-homocysteine: 1, 1
- vicianin bioactivation: 1, 1
- L-lysine biosynthesis V: 1, 1
- Drug metabolism - other enzymes: 1, 1
- C5-Branched dibasic acid metabolism: 1, 1
- sedoheptulose bisphosphate bypass: 1, 3
- pentose phosphate pathway (oxidative branch) I: 1, 1
- superpathway of pentose and pentitol degradation: 1, 2
- L-leucine degradation I: 1, 0
- Benzoate degradation: 1, 0
- enterobacterial common antigen biosynthesis: 1, 0
- Fatty acid biosynthesis: 1, 0
- L-isoleucine degradation I: 1, 0
- heptadecane biosynthesis: 1, 0

Biomass reaction GramPositiveBiomass auto biomass: 41.2914 ATP + 0.00793966 NAD + 0.00793966 NADP + 0.00793966 CoA + 0.00793966 FAD + 0.00793966 Pyridoxal phosphate + 0.00793966 S-Adenosyl-L-methionine + 0.261005 L-Glutamate + 0.00793966 Heme + 0.00793966 Mn2+ + 0.409331 Glycine + 0.00793966 Zn2+ + 0.267561 L-Alanine + 0.0424026 GTP + 0.323695 L-Lysine + 0.148326 L-Aspartate + 0.00793966 GSH + 0.00793966 Sulfate + 0.193398 L-Arginine + 0.0261242 CTP + 0.261005 L-Glutamine + 0.216753 L-Serine + 0.00793966 TPP + 0.00793966 Cu2+ + 0.113498 L-Methionine + 0.0282247 UTP + 0.00793966 Ca2+ + 0.0544956 L-Tryptophan + 0.176189 L-Phenylalanine + 41.257 H+ + 0.11104 L-Tyrosine + 0.056954 L-Cysteine + 0.00793966 Tetrahydrofolate + 0.00793966 Cl- + 0.34746 L-Leucine + 0.0169217 dATP + 0.00793966 Putrescine + 0.0819482 L-Histidine + 0.161028 L-Proline + 0.148326 L-Asparagine + 0.00793966 Co2+ + 0.307716 L-Valine + 0.186842 L-Threonine + 0.00793966 Calomide + 0.00793966 10-Formyltetrahydrofolate + 0.00793966 K+ + 0.00793966 Riboflavin + 0.00995524 dGTP + 0.00793966 Mg + 0.00793966 Spermidine + 0.270429 L-Isoleucine + 0.00793966 5-Methyltetrahydrofolate + 0.00995524 dCTP + 0.0169217 TTP + 0.00793966 Siroheme + 0.00180606 Bactoprenyl diphosphate + 0.00793966 Fe2+ + 0.00793966 fe3 + 0.00180606 tcam + 0.00793966 ACP + 0.00793966 2-Demethylmenaquinone 8 + 0.00793966 Menaquinone 8 + 0.00858713 phosphatidylethanolamine dioctadecanoyl + 0.00858713 Phosphatidylglycerol dioctadecanoyl + 0.00793966 Ubiquinone-8 + 0.00180606 Peptidoglycan polymer (n subunits) + 0.00180606 glycerol teichoic acid (n=45), linked, unsubstituted + 0.00180606 glycerol teichoic acid (n=45), linked, D-ala substituted + 0.00180606 glycerol teichoic acid (n=45), linked, glucose substituted + 0.00858713 Diisoheptadecanoylphosphatidylethanolamine + 0.00858713 Dianteisoheptadecanoylphosphatidylethanolamine + 0.00858713 Diisoheptadecanoylphosphatidylglycerol + 0.00858713 Dianteisoheptadecanoylphosphatidylglycerol + 0.00180606 Stearoyllipoteichoic acid (n=24), linked, unsubstituted + 0.00180606 Isoheptadecanoyllipoteichoic acid (n=24), linked, unsubstituted + 0.00180606 Anteisoheptadecanoyllipoteichoic acid (n=24), linked, unsubstituted + 0.00180606 Stearoyllipoteichoic acid (n=24), linked, glucose substituted + 0.00180606 Isoheptadecanoyllipoteichoic acid (n=24), linked, glucose substituted + 0.00180606 Anteisoheptadecanoyllipoteichoic acid (n=24), linked, glucose substituted + 0.00180606 Stearoyllipoteichoic acid (n=24), linked, N-acetyl-D-glucosamine + 0.00180606 Isoheptadecanoyllipoteichoic acid (n=24), linked, N-acetyl-D-glucosamine + 0.00180606 Anteisoheptadecanoyllipoteichoic acid (n=24), linked, N-acetyl-D-glucosamine + 0.00180606 Stearoyllipoteichoic acid (n=24), linked, D-alanine substituted + 0.00180606 Isoheptadecanoyllipoteichoic acid (n=24), linked, D-alanine substituted + 0.00180606 Anteisoheptadecanoyllipoteichoic acid (n=24), linked, D-alanine substituted + 0.00858713 Stearoylcardiolipin (B. subtilis) + 0.00858713 Isoheptadecanoylcardiolipin (B. subtilis) + 0.00858713 Anteisoheptadecanoylcardiolipin (B. subtilis) + Protein biosynthesis + DNA replication + RNA transcription => 45.354 H2O + 41.257 ADP + 41.2491 Phosphate + 0.1849 PPi + 0.00793966 Dimethylbenzimidazole + 0.00793966 Cobinamide + Biomass + 0.00793966 apo-ACP + 0.00722423 Peptidoglycan polymer (n-1 subunits)